A KEGG organism pathway
Organism: Streptomyces hygroscopicus subsp. jinggangensis 5008 (Prokaryotes > Bacteria > Actinomycetota > Streptomyces)
Genes are placed on KEGG's reference pathway by orthology. The organism may not use every step.

[Reactions]
- Squalene <=> Diploptene (R07322, EC 5.4.99.17). Catalysed by squalene-hopene/tetraprenyl-beta-curcumene cyclase: SHJG_7654.
- Squalene => Diplopterol. Squalene + H2O <=> Diplopterol (R07323, EC 4.2.1.129). Catalysed by squalene-hopene/tetraprenyl-beta-curcumene cyclase: SHJG_7654.
- trans,trans-Farnesyl diphosphate => (1E,4S,5E,7R)-Germacra-1(10),5-dien-11-ol. trans,trans-Farnesyl diphosphate + H2O <=> (1E,4S,5E,7R)-Germacra-1(10),5-dien-11-ol + Diphosphate (R07647, EC 4.2.3.22). Catalysed by germacradienol/geosmin synthase: SHJG_7148.
- (1E,4S,5E,7R)-Germacra-1(10),5-dien-11-ol => Geosmin. (1E,4S,5E,7R)-Germacra-1(10),5-dien-11-ol + H2O <=> Geosmin + Acetone (R09487, EC 4.1.99.16). Catalysed by germacradienol/geosmin synthase: SHJG_7148.
- trans,trans-Farnesyl diphosphate => (-)-Germacrene D. trans,trans-Farnesyl diphosphate <=> (-)-Germacrene D + Diphosphate (R07648, EC 4.2.3.75). Catalysed by germacradienol/geosmin synthase: SHJG_7148.
- trans,trans-Farnesyl diphosphate => (+)-epi-Isozizaene. trans,trans-Farnesyl diphosphate <=> (+)-epi-Isozizaene + Diphosphate (R07830, EC 4.2.3.37). Catalysed by epi-isozizaene synthase: SHJG_6335.
- (+)-epi-Isozizaene => (5S)-Albaflavenol. (+)-epi-Isozizaene + 2 Reduced [2Fe-2S] ferredoxin + 2 H+ + Oxygen <=> (5S)-Albaflavenol + 2 Oxidized [2Fe-2S] ferredoxin + H2O (R08851, EC 1.14.15.39). Catalysed by epi-isozizaene 5-monooxygenase / beta-farnesene synthase: SHJG_6336.
- (5S)-Albaflavenol => Albaflavenone. (5S)-Albaflavenol + 2 Reduced [2Fe-2S] ferredoxin + 2 H+ + Oxygen <=> Albaflavenone + 2 Oxidized [2Fe-2S] ferredoxin + 2 H2O (R08852, EC 1.14.15.39). Catalysed by epi-isozizaene 5-monooxygenase / beta-farnesene synthase: SHJG_6336.
- (5S)-Albaflavenol => Albaflavenone. (5R)-Albaflavenol + 2 Reduced [2Fe-2S] ferredoxin + 2 H+ + Oxygen <=> Albaflavenone + 2 Oxidized [2Fe-2S] ferredoxin + 2 H2O (R08854, EC 1.14.15.39). Catalysed by epi-isozizaene 5-monooxygenase / beta-farnesene synthase: SHJG_6336.
- (+)-epi-Isozizaene => (5S)-Albaflavenol. (+)-epi-Isozizaene + 2 Reduced [2Fe-2S] ferredoxin + 2 H+ + Oxygen <=> (5R)-Albaflavenol + 2 Oxidized [2Fe-2S] ferredoxin + H2O (R08853, EC 1.14.15.39). Catalysed by epi-isozizaene 5-monooxygenase / beta-farnesene synthase: SHJG_6336.
- trans,trans-Farnesyl diphosphate => beta-Farnesene. trans,trans-Farnesyl diphosphate <=> beta-Farnesene + Diphosphate (R08695, EC 4.2.3.47). Catalysed by epi-isozizaene 5-monooxygenase / beta-farnesene synthase: SHJG_6336.

This pathway is Sesquiterpenoid and triterpenoid biosynthesis - Streptomyces hygroscopicus subsp. jinggangensis 5008.
KEGG pathway shy00909
Class: Metabolism > Metabolism of terpenoids and polyketides
